Butanoate metabolism in Lactobacillus casei (strain BL23)
Subsystem of Path2Models BMID000000140353, a genome-scale metabolic model of Lactobacillus casei (strain BL23). It holds 19 reactions and 23 genes.
The model assigns no subsystems; reactions are grouped by the KEGG pathway of their KEGG reaction, so a group may be only a fragment of its pathway. Arrows are two-way because the pipeline did not curate directions.

1. Succinate-semialdehyde:NAD+ oxidoreductase (MNXR4909_i), EC 1.2.1.16, 1.2.1.24
   2 H(+) + NADH(2-) + succinate(2-) <=> 4-oxobutanoate + H2O + NAD(+)  (intracellular)
   Genes: LCABL_24600

2. butanal:NAD+ oxidoreductase (CoA-acylating) (MNXR5687_i), EC 1.2.1.10, 1.2.1.57
   H(+) + NADH(2-) + butanoyl-CoA <=> butanal + CoA + NAD(+)  (intracellular)
   Genes: LCABL_08380

3. R03544 (MNXR15352_i), EC 1.1.1.-
   H(+) + NADH(2-) + butanal <=> butan-1-ol + NAD(+)  (intracellular)
   Genes: LCABL_23040 or MetaCyc_GCHL_2274_MONOMER

4. R03545 (MNXR5472_i), EC 1.1.1.-
   H(+) + butanal + NADPH <=> butan-1-ol + NADP(+)  (intracellular)
   Genes: LCABL_23040

5. Succinate-semialdehyde:NADP+ oxidoreductase (MNXR4910_i), EC 1.2.1.16, 1.2.1.79
   2 H(+) + succinate(2-) + NADPH <=> 4-oxobutanoate + H2O + NADP(+)  (intracellular)
   Genes: LCABL_24600 or MetaCyc_GCHL_2429_MONOMER

6. 4-aminobutanoate:2-oxoglutarate aminotransferase (MNXR30569_i), EC 2.6.1.19
   4-oxobutanoate + L-glutamate <=> 4-aminobutanoate + 2-oxoglutarate  (intracellular)

7. ATP:butanoate 1-phosphotransferase (MNXR6040_i), EC 2.7.2.7
   ATP + butyrate <=> butanoyl phosphate(2-) + ADP  (intracellular)
   Genes: LCABL_16700 or MetaCyc_GCHL_1647_MONOMER

8. butanoyl-CoA:phosphate butanoyltransferase (MNXR5821_i), EC 2.3.1.19
   CoA + butanoyl phosphate(2-) <=> butanoyl-CoA + phosphate  (intracellular)
   Genes: LCABL_16710 or MetaCyc_GCHL_1648_MONOMER

9. Butanoyl-CoA:acetate CoA-transferase (MNXR980_i), EC 2.8.3.8
   acetyl-CoA(4-) + butyrate <=> butanoyl-CoA + acetate  (intracellular)

10. Succinate:ubiquinone oxidoreductase (MNXR35686_i), EC 1.3.5.1
   succinate(2-) + Ubiquinone <=> Ubiquinol + fumarate(2-)  (intracellular)
   Genes: LCABL_03440

11. (S)-3-Hydroxybutanoyl-CoA hydro-lyase (MNXR1863_i), EC 4.2.1.-, 4.2.1.116, 4.2.1.17, 4.2.1.55
   H2O + crotonoyl-CoA(4-) <=> (S)-3-hydroxybutanoyl-CoA(4-)  (intracellular)

12. (3R)-3-Hydroxybutanoyl-CoA hydro-lyase (MNXR154_i), EC 1.1.1.36, 4.2.1.55
   H2O + crotonoyl-CoA(4-) <=> (R)-3-hydroxybutanoyl-CoA(4-)  (intracellular)

13. Acetyl-CoA:acetyl-CoA C-acetyltransferase (MNXR341_i), EC 2.3.1.16, 2.3.1.9
   CoA + acetoacetyl-CoA(4-) <=> 2 acetyl-CoA(4-)  (intracellular)
   Genes: LCABL_20050

14. acetyl-CoA:acetoacetyl-CoA C-acetyltransferase (thioester-hydrolysing, carboxymethyl-forming) (MNXR2982_i), EC 2.3.3.10, 4.1.3.5
   H(+) + CoA + (3S)-3-hydroxy-3-methylglutaryl-CoA(5-) <=> acetoacetyl-CoA(4-) + H2O + acetyl-CoA(4-)  (intracellular)
   Genes: LCABL_20030

15. Acetyl-CoA:formate C-acetyltransferase (MNXR4175_i), EC 1.97.1.4, 2.3.1.54
   CoA + pyruvate <=> acetyl-CoA(4-) + formate  (intracellular)
   Genes: LCABL_16340 or LCABL_15360 or LCABL_15370 or LCABL_15380 or LCABL_15390 or LCABL_16690 or MetaCyc_GCHL_1611_MONOMER

16. pyruvate:ferredoxin 2-oxidoreductase (CoA-acetylating) (MNXR56605_i), EC 1.2.7.-, 1.2.7.1
   H(+) + CO(2) + reduced ferredoxin + acetyl-CoA(4-) <=> CoA + oxidized ferredoxin + pyruvate  (intracellular)
   Genes: LCABL_15360 or LCABL_15370 or LCABL_15380 or LCABL_15390 or LCABL_16340 or LCABL_16690

17. pyruvate:pyruvate acetaldehydetransferase (decarboxylating) (MNXR392_i), EC 2.2.1.6, 4.1.3.18
   H(+) + 2 pyruvate <=> CO(2) + 2-acetyllactate  (intracellular)
   Genes: LCABL_20650 or MetaCyc_GCHL_2038_MONOMER

18. 2-Acetolactate carboxy-lyase (MNXR391_i), EC 4.1.1.5
   H(+) + 2-acetyllactate <=> CO(2) + (R)-acetoin  (intracellular)
   Genes: LCABL_20640 or MetaCyc_GCHL_2037_MONOMER

19. (S)-3-hydroxy-3-methylglutaryl-CoA acetoacetate-lyase (acetyl-CoA-forming) (MNXR2984_i), EC 4.1.3.4
   acetoacetate + acetyl-CoA(4-) <=> (3S)-3-hydroxy-3-methylglutaryl-CoA(5-)  (intracellular)

Genes: LCABL_20050, LCABL_20030, LCABL_24600, MetaCyc_GCHL_2429_MONOMER, LCABL_20650, MetaCyc_GCHL_2038_MONOMER, LCABL_16340, LCABL_15360, LCABL_15370, LCABL_15380, LCABL_15390, LCABL_16690, MetaCyc_GCHL_1611_MONOMER, LCABL_16710, MetaCyc_GCHL_1648_MONOMER, LCABL_08380, LCABL_23040, MetaCyc_GCHL_2274_MONOMER, LCABL_16700, MetaCyc_GCHL_1647_MONOMER, LCABL_20640, MetaCyc_GCHL_2037_MONOMER, LCABL_03440